One subsystem of SRR9206274.asm1 (Gibbons-Lab/2021_microbiome_course_data), a genome-scale metabolic model of an organism or community that the file does not name: 10 reactions and 11 genes.
The model file names no subsystems; reactions are grouped by the subsystem or pathway that their identifiers have in BiGG, VMH, KEGG or MetaCyc, so a group may be only a fragment of its pathway.

1. 2 Methylprop 2 enoyl CoA  2 Methylbut 2 enoyl CoA, EC 4.2.1.17
   Trans-2-Methylbut-2-enoyl-CoA + H2O → (S)-3-Hydroxy-2-methylbutyryl-CoA  (cytosol)
   Genes: k141_48_105
   Rhea 31119, 31120; KEGG R04204; MetaNetX MNXR97894

2. 3 hydroxyacyl CoA dehydrogenase  2 Methylacetoacetyl CoA, EC 1.1.1.178, 1.1.1.35
   (S)-3-Hydroxy-2-methylbutyryl-CoA + NAD+ ⇌ 2-Methyl-3-acetoacetyl-CoA + H+ + NADH  (cytosol)
   Genes: k141_125_17 or k141_64_16
   Rhea 13281, 13282; KEGG R04203; MetaNetX MNXR100550

3. 2-Methylacetyl-CoA thiolase, EC 2.3.1.16, 2.3.1.9
   2-Methyl-3-acetoacetyl-CoA + CoA → Acetyl-CoA + Propanoyl-CoA  (cytosol)
   Rhea 30719, 30720; KEGG R00927; MetaNetX MNXR95195

4. Methylcrotonoyl-CoA carboxylase, EC 6.4.1.4
   3-Methylbut-2-enoyl-CoA + ATP + Bicarbonate → 3-Methylglutaconyl-CoA + ADP + H+ + Phosphate  (cytosol)
   Genes: (k141_108_17 and k141_131_25) or (k141_131_23 and k141_131_25)
   KEGG R04138; MetaNetX MNXR101411

5. Methylglutaconyl-CoA hydratase, EC 4.2.1.18
   3-Methylglutaconyl-CoA + H2O ⇌ Hydroxymethylglutaryl CoA  (cytosol)
   MetaNetX MNXR101513

6. 2-oxoisovalerate dehydrogenase (acylating; 4-methyl-2-oxopentaoate), EC 1.2.1.25
   4-Methyl-2-oxopentanoate + CoA + NAD+ ⇌ CO2 + Isovaleryl-CoA + NADH  (cytosol)
   Genes: (k141_104_11 and k141_83_68) or (k141_18_13 and k141_83_68) or (k141_83_68 and k141_83_69) or (k141_104_11 and k141_83_68 and k141_83_69) or (k141_18_13 and k141_83_68 and k141_83_69) or (k141_83_66 and k141_83_68 and k141_83_69)
   Rhea 25177, 25178; KEGG R01651; MetaNetX MNXR102172

7. 2-oxoisovalerate dehydrogenase (acylating; 3-methyl-2-oxobutanoate), EC 1.2.1.25
   3-Methyl-2-oxobutanoate + CoA + NAD+ → CO2 + Isobutyryl-CoA + NADH  (cytosol)
   Genes: (k141_104_11 and k141_83_68) or (k141_18_13 and k141_83_68) or (k141_83_68 and k141_83_69) or (k141_104_11 and k141_83_68 and k141_83_69) or (k141_18_13 and k141_83_68 and k141_83_69) or (k141_83_66 and k141_83_68 and k141_83_69)
   Rhea 13997, 13998; KEGG R01210; MetaNetX MNXR102173

8. R02661
   FAD + Isobutyryl-CoA ⇌ 2-Methylprop-2-enoyl-CoA + FADH2  (cytosol)

9. 3-hydroxyacyl-CoA dehydratase (3-hydroxyisobutyryl-CoA) (mitochondria), EC 4.2.1.17
   2-Methylprop-2-enoyl-CoA + H2O → (S)-3-Hydroxyisobutyryl-CoA  (cytosol)
   Genes: k141_48_105
   Rhea 31175, 31176; KEGG R04224; MetaNetX MNXR138263

10. 2-oxoisovalerate dehydrogenase (acylating; 3-methyl-2-oxopentanoate), EC 1.2.1.25
   (S)-3-Methyl-2-oxopentanoate + CoA + NAD+ → 2-Methylbutanoyl-CoA + CO2 + NADH  (cytosol)
   Genes: (k141_104_11 and k141_83_68) or (k141_18_13 and k141_83_68) or (k141_83_68 and k141_83_69) or (k141_104_11 and k141_83_68 and k141_83_69) or (k141_18_13 and k141_83_68 and k141_83_69) or (k141_83_66 and k141_83_68 and k141_83_69)
   Rhea 30907, 30908; MetaNetX MNXR102174

Subsystem: Valine, leucine and isoleucine degradation